Lysine metabolism in Clostridium difficile NAP07
Subsystem of AGORA2 Clostridium difficile NAP07, a genome-scale metabolic model of Clostridium difficile NAP07, version 2.01. It holds 11 reactions and 24 genes.

- L-Aspartate 4-semialdehyde + Pyruvate <=> 4-hydroxy-tetrahydrodipicolinate + H2O + H+ in the cytosol. 4-hydroxy-tetrahydrodipicolinate synthase, encoded by 525258.3.1125.peg or 525258.3.693.peg or 525258.3.831.peg or 525258.3.833.peg.
- 4-hydroxy-tetrahydrodipicolinate + H+ + NADH <=> H2O + NAD+ + 2,3,4,5-Tetrahydrodipicolinate in the cytosol. 4-hydroxy-tetrahydrodipicolinate reductase, encoded by 525258.3.834.peg or 525258.3.837.peg.
- L-glutamate + H2O + H+ + 2,3,4,5-Tetrahydrodipicolinate => LL-2,6-Diaminoheptanedioate + 2-Oxoglutarate in the cytosol. L,L-diaminopimelate aminotransferase (irreversible), encoded by 525258.3.835.peg.
- LL-2,6-Diaminoheptanedioate <=> meso-2,6-Diaminoheptanedioate in the cytosol. diaminopimelate epimerase (EC 5.1.1.7), encoded by 525258.3.peg.1450.
- 2-Oxoglutarate + N6-Acetyl-LL-2,6-diaminoheptanedioate <=> N Acetyl L 2 amino 6 oxopimelate + L-glutamate in the cytosol. Acetyl-L,L-diaminopimelate aminotransferase (EC 2.6.1.-), encoded by 525258.3.1230.peg or 525258.3.2823.peg or 525258.3.2980.peg or 525258.3.690.peg or 525258.3.829.peg.
- Acetyl-CoA + 2-Oxoglutarate + H2O => CoA + H+ + Homocitrate in the cytosol. homocitrate synthase (EC 2.3.3.14), encoded by 525258.3.peg.2002.
- H2O + N6-Acetyl-LL-2,6-diaminoheptanedioate => LL-2,6-Diaminoheptanedioate + Acetate in the cytosol. N-acetyl-L,L-diaminopimelate deacetylase irreversible, encoded by 525258.3.1450_17.peg.
- L-Aspartate 4-semialdehyde + Pyruvate => 2,3-Dihydrodipicolinate + 2 H2O + H+ in the cytosol. dihydrodipicolinate synthase (EC 4.3.3.7), encoded by 525258.3.peg.1125 or 525258.3.peg.693 or 525258.3.peg.831 or 525258.3.peg.833.
- 2,3-Dihydrodipicolinate + H+ + NADPH => NADP+ + 2,3,4,5-Tetrahydrodipicolinate in the cytosol. dihydrodipicolinate reductase (NADPH) (EC 1.3.1.26), encoded by 525258.3.peg.834 or 525258.3.peg.837.
- L-lysine <=> (3S)-3,6-Diaminohexanoate in the cytosol. Lysine 2,3-aminomutase (EC 5.4.3.2), encoded by 525258.3.peg.1818.
- H+ + L-lysine => 1,5-Diaminopentane + CO2 in the cytosol. lysine decarboxylase (EC 4.1.1.18), encoded by 525258.3.peg.1949 or 525258.3.peg.606.

Genes: 525258.3.835.peg, 525258.3.834.peg, 525258.3.837.peg, 525258.3.1125.peg, 525258.3.693.peg, 525258.3.831.peg, 525258.3.833.peg, 525258.3.1230.peg, 525258.3.2823.peg, 525258.3.2980.peg, 525258.3.690.peg, 525258.3.829.peg, 525258.3.1450_17.peg, 525258.3.peg.1450, 525258.3.peg.834, 525258.3.peg.837, 525258.3.peg.1125, 525258.3.peg.693, 525258.3.peg.831, 525258.3.peg.833, 525258.3.peg.2002, 525258.3.peg.1818, 525258.3.peg.1949, 525258.3.peg.606